Aromatic Compound degradation in an organism or community that the file does not name
Subsystem of NceranaePA08_1199 (maureencarey/paradigm), a genome-scale metabolic model of an organism or community that the file does not name. It holds 3 reactions and 2 genes.
The model file names no subsystems; reactions are grouped by the subsystem or pathway that their identifiers have in BiGG, VMH, KEGG or MetaCyc, so a group may be only a fragment of its pathway.

reaction | equation | compartment | EC | gene rule | PMID
BCOALIG: Benzoate CoA ligase | ATP + Benzoate + Coenzyme A + 4 H+ => AMP + Benzoyl-CoA + Diphosphate | cytoplasm | 6.2.1.25 | AAJ76_700015829-t41_1-p1 | -
BCOALIG2: 4-hydroxybenzoate--coenzyme A ligase | 4-Hydroxybenzoate + ATP + Coenzyme A => 4 hydroxybenoyl CoA + AMP + Diphosphate | cytoplasm | 6.2.1.27 | AAJ76_700015829-t41_1-p1 | -
OGCOAAT: Oxopimelylcoa:glutarylcoa acyltransferase | 3-Oxopimeloyl-CoA + Coenzyme A => Acetyl-CoA + Glutaryl-CoA mitochondria + 5 H+ | cytoplasm | 2.3.1.16 | AAJ76_600069452-t41_1-p1 | -

Genes: AAJ76_700015829-t41_1-p1, AAJ76_600069452-t41_1-p1